One subsystem of AGORA2 Escherichia coli C639 08, a genome-scale metabolic model of Escherichia coli C639 08, version 2.01: 21 reactions and 15 genes.

- adenosyl-cobyric acid + 1-Aminopropan-2-ol + ATP → Adenosyl cobinamide + ADP + proton + hydrogenphosphate in the cytosol. adenosylcobinamide-phosphate synthase (EC 6.3.1.10), encoded by 1126911.3.1888.peg.
- Adenosyl cobinamide + ATP → Adenosyl cobinamide phosphate + ADP + proton in the cytosol. Adenosyl cobinamide kinase (EC 2.7.1.156), encoded by ECC63908_RS20880 or (ECC63908_RS01425 or WP_000951862.1).
- Adenosyl cobinamide phosphate + GTP + proton → Adenosine-GDP-cobinamide + Diphosphate in the cytosol. Adenosyl cobinamide phosphate guanyltransferase (EC 2.7.1.156), encoded by 1126911.3.4081_35.peg.
- Adenosine-GDP-cobinamide + N1-(alpha-D-ribosyl)-5,6-dimethylbenzimidazole → Adenosylcobalamin + GMP + proton in the cytosol. Adenosylcobalamin 5-phosphate synthase (EC 3.1.3.73), encoded by 1126911.3.4080_37.peg.
- ATP + Cob(I)alamin + proton ⇌ Adenosylcobalamin + triphosphate(5-) in the cytosol. cob(I)alamin adenosyltransferase (EC 2.5.1.17), no gene assigned.
- ATP + Cobinamide + proton ⇌ Adenosyl cobinamide + triphosphate(5-) in the cytosol. Cobinamide adenyltransferase (EC 2.5.1.17), encoded by ECC63908_RS08730.
- Adenosyl cobinamide + GTP → Adenosyl cobinamide phosphate + GDP + proton in the cytosol. Adenosyl cobinamide kinase (GTP) (EC 2.7.1.156), encoded by ECC63908_RS20880 or (ECC63908_RS01425 or WP_000951862.1).
- adenosyl-cobyric acid + D-1-Aminopropan-2-ol O-phosphate + ATP → Adenosyl cobinamide phosphate + ADP + proton + hydrogenphosphate in the cytosol. adenosylcobinamide-phosphate synthase (EC 6.3.1.10), encoded by 1126911.3.1888.peg.
- 2 Cob(I)alamin + proton + Nicotinamide adenine dinucleotide ⇌ 2 Cob(II)alamin + Nicotinamide adenine dinucleotide - reduced in the cytosol. NADH cobIIalamin oxidoreductase (EC 1.16.1.4), encoded by ECC63908_RS20975.
- S-Adenosyl-L-methionine + cobalt-precorrin 4 → S-Adenosyl-L-homocysteine + cobalt-precorrin 5 + proton in the cytosol. precorrin-4 C11-methyltransferase (EC 2.1.1.133), no gene assigned.
- S-Adenosyl-L-methionine + Precorrin 1 ⇌ S-Adenosyl-L-homocysteine + dihydrosirohydrochlorin in the cytosol. S adenosyl L methionine precorrin 1 C methyltransferase, encoded by ECC63908_RS13255.
- S-Adenosyl-L-methionine + Uroporphyrinogen III ⇌ S-Adenosyl-L-homocysteine + proton + Precorrin 1 in the cytosol. S adenosyl L methionine uroporphyrinogen III C methyltransferase, encoded by ECC63908_RS13255.
- dihydrosirohydrochlorin + Nicotinamide adenine dinucleotide → proton + Nicotinamide adenine dinucleotide - reduced + sirohydrochlorin in the cytosol. sirohydrochlorin dehydrogenase (NAD) (EC 1.3.1.76, 2.1.1.107), encoded by 1126911.3.2640_1_2.peg or 1126911.3.2640_1_2.peg.
- Fe2+ + sirohydrochlorin → 3 proton + Siroheme in the cytosol. sirohydrochlorin ferrochelatase (EC 2.1.1.107, 1.3.1.76, 4.99.1.4), encoded by ECC63908_RS13255.
- S-Adenosyl-L-methionine + cobalt-precorrin 5 + Water → Acetaldehyde + S-Adenosyl-L-homocysteine + cobalt-precorrin 6 + proton in the cytosol. precorrin-5 C1-methyltransferase (EC 2.1.1.-), no gene assigned.
- 2 S-Adenosyl-L-methionine + Coproporphyrinogen III → 2 Carbon dioxide + 2 5-Deoxyadenosine + 2 L-methionine + Protoporphyrinogen IX in the cytosol. Oxygen Independent coproporphyrinogen-III oxidase (EC 1.3.99.22), encoded by ECC63908_RS13470.
- 3 Fumarate + Protoporphyrinogen IX → Protoporphyrin + 3 Succinate in the cytosol. protoporphyrinogen oxidase (anaerobic) (EC 1.3.3.4), encoded by ECC63908_RS06400.
- 2 Cob(II)yrinate a,c diamide + Nicotinamide adenine dinucleotide - reduced → 2 Cob(I)yrinate a,c diamide + proton + Nicotinamide adenine dinucleotide in the cytosol. cob(II)yrinic acid a,c-diamide reductase (EC 1.16.8.1), no gene assigned.
- ATP + Cob(I)yrinate a,c diamide + proton → Adenosyl cobyrinate diamide + triphosphate(5-) in the cytosol. cob(I)yrinic acid a,c-diamide adenosyltransferase (EC 2.5.1.17), encoded by 1126911.3.1740_31.peg or 1126911.3.4098_30.peg.
- ATP + L-threonine → ADP + proton + L-Threonine O-3-phosphate in the cytosol. L threonine kinase (EC 2.7.1.177), no gene assigned.
- N1-(5-Phospho-alpha-D-ribosyl)-5,6-dimethylbenzimidazole + Water → hydrogenphosphate + N1-(alpha-D-ribosyl)-5,6-dimethylbenzimidazole in the cytosol. alpha-ribazole 5-phosphate phosphatase (EC 3.1.3.-), encoded by ECC63908_RS18245.

Genes: 1126911.3.4081_35.peg, 1126911.3.1888.peg, ECC63908_RS20880, ECC63908_RS01425, WP_000951862.1, 1126911.3.4080_37.peg, ECC63908_RS08730, ECC63908_RS20975, ECC63908_RS13470, 1126911.3.1740_31.peg, 1126911.3.4098_30.peg, ECC63908_RS13255, ECC63908_RS06400, ECC63908_RS18245, 1126911.3.2640_1_2.peg

Subsystem: Vitamin B12 metabolism